548480.3.PATRIC.KEGGprot.bhi (csbl/cdifficile_diet_interactions): Valine, leucine and isoleucine biosynthesis
Organism: an organism or community that the file does not name
14 reactions and 12 genes.
The model file names no subsystems; reactions are grouped by the subsystem or pathway that their identifiers have in BiGG, VMH, KEGG or MetaCyc, so a group may be only a fragment of its pathway.
Gene identifiers with a prefix, such as blz:BLGT_00835, appear to be sequence matches in KEGG and can belong to other species.

1. (S)-2-Acetolactate methylmutase (rxn32500_c), EC 1.1.1.86, 5.4.99.3
   (2S)-2-hydroxy-2-methyl-3-oxobutanoate <-> 2-Oxo-3-hydroxyisovalerate  (cytosol)
   Genes: blz:BLGT_00835 or blj:BLD_1326

2. (R)-2,3-Dihydroxy-3-methylbutanoate:NADP+ oxidoreductase (rxn31783_c), EC 1.1.1.86
   NADP + 2,3-Dihydroxy-isovalerate <-> NADPH + H+ + 2-Oxo-3-hydroxyisovalerate  (cytosol)
   Genes: blz:BLGT_00835 or blj:BLD_1326

3. (R)-2,3-Dihydroxy-3-methylpentanoate:NADP+ oxidoreductase (rxn31982_c), EC 1.1.1.86
   2,3-Dihydroxy-3-methylvalerate + NADP <-> NADPH + H+ + (R)-3-Hydroxy-3-methyl-2-oxopentanoate  (cytosol)
   Genes: blz:BLGT_00835 or blj:BLD_1326

4. (S)-2-Aceto-2-hydroxybutanoate:NADP+ oxidoreductase (isomerizing) (rxn32798_c), EC 1.1.1.86, 5.4.99.3
   2-Aceto-2-hydroxybutanoate <-> (R)-3-Hydroxy-3-methyl-2-oxopentanoate  (cytosol)
   Genes: blz:BLGT_00835 or blj:BLD_1326

5. Valine--Pyruvate Aminotransferase (rxn29946_c), EC 2.6.1.66
   Pyruvate + L-Valine <-> L-Alanine + 3-Methyl-2-oxobutanoate  (cytosol)
   Genes: bsca:BBSC_1058 or blo:BL0712

6. 2-Isopropylmalate Synthase (rxn30151_c), EC 2.3.3.13, 4.1.3.12
   H2O + Acetyl-CoA + 3-Methyl-2-oxobutanoate -> CoA + 2-Isopropylmalate + H+  (cytosol)
   Genes: cbe:Cbei_2175 or blf:BLIF_0138

7. Isopropylmalate Isomerase (rxn27543_c), EC 4.2.1.33
   2-Isopropylmalate <-> H2O + 2-Isopropylmaleate  (cytosol)
   Genes: blo:BL1263 or blo:BL1262

8. Isopropylmalate Isomerase (rxn33015_c), EC 4.2.1.33
   3-Isopropylmalate <-> 2-Isopropylmaleate + H2O  (cytosol)
   Genes: blo:BL1263 or blo:BL1262

9. Dihydroxy-Acid Dehydratase (rxn27818_c), EC 4.2.1.9
   2,3-Dihydroxy-3-methylvalerate -> H2O + 3MOP  (cytosol)
   Genes: blk:BLNIAS_00663

10. (R)-2-Methylmalate Hydro-Lyase (rxn32196_c), EC 4.2.1.35
   D-Citramalate <-> H2O + Citraconate  (cytosol)
   Genes: blo:BL1263 or blo:BL1262

11. 2-methylmaleate hydratase (rxn33387_c)
   Citraconate + H2O <-> D-erythro-3-Methylmalate  (cytosol)
   Genes: blo:BL1263 or blo:BL1262

12. (2R,3S)-3-methylmalate:NAD+ oxidoreductase (rxn32091_c), EC 1.1.1.85
   NAD + D-erythro-3-Methylmalate -> NADH + CO2 + 2-Oxobutyrate  (cytosol)
   Genes: blo:BL1218

13. Acetolactate Synthase (rxn27667_c), EC 2.2.1.6
   Pyruvate + H+ + 2-Oxobutyrate <-> CO2 + 2-Aceto-2-hydroxybutanoate  (cytosol)
   Genes: blj:BLD_1042 or blo:BL0297

14. (2R,3S)-3-isopropylmalate:NAD+ oxidoreductase (rxn37956_c), EC 1.1.1.85
   NAD + 3-Isopropylmalate <-> 2-isopropyl-3-oxosuccinate + NADH + H+  (cytosol)
   Genes: blo:BL1218